One subsystem of coreModel_gimme (diCenzo-GC/Tn-Core), a genome-scale metabolic model of an organism or community that the file does not name: 10 reactions and 7 genes.
The model file names no subsystems; reactions are grouped by the subsystem or pathway that their identifiers have in BiGG, VMH, KEGG or MetaCyc, so a group may be only a fragment of its pathway.

1. ATP:pantothenate 4'-phosphotransferase, EC 2.7.1.33
   ATP + PAN <=> ADP + 4-phosphopantothenate  (cytosol)
   Genes: smc02567
   Note: PROTEIN_ASSOCIATION:coaA;KEGG_RID:R03018;PROTEIN_CLASS:2.7.1.33

2. phosphopantothenate-cysteine ligase, EC 6.3.2.5
   L-Cysteine + CTP + 4-phosphopantothenate => PPi + CMP + (R)-4'-Phosphopantothenoyl-L-cysteine  (cytosol)
   Genes: smc01161
   Note: PROTEIN_ASSOCIATION:dfp;KEGG_RID:R04231;PROTEIN_CLASS:6.3.2.5

3. N-[(R)-4'-Phosphopantothenoyl]-L-cysteine carboxy-lyase, EC 4.1.1.36
   H+ + (R)-4'-Phosphopantothenoyl-L-cysteine => CO2 + Phosphopantetheine  (cytosol)
   Genes: smc01161 and smc01161
   Note: PROTEIN_ASSOCIATION:(dfp and dfp);KEGG_RID:R03269;PROTEIN_CLASS:4.1.1.36

4. ATP:pantetheine-4'-phosphate adenylyltransferase, EC 2.7.7.3
   ATP + Phosphopantetheine <=> PPi + Dephospho-CoA  (cytosol)
   Genes: smc01209
   Note: PROTEIN_ASSOCIATION:coaD;KEGG_RID:R03035;PROTEIN_CLASS:2.7.7.3

5. ATP:dephospho-CoA 3'-phosphotransferase, EC 2.7.1.24
   ATP + Dephospho-CoA => ADP + CoA  (cytosol)
   Genes: smc02790
   Note: PROTEIN_ASSOCIATION:coaE;KEGG_RID:R00130;PROTEIN_CLASS:2.7.1.24

6. 4 Phosphopantothenate L cysteine ligase, EC 6.3.2.5, 6.3.2.51
   ATP + L-Cysteine + 4-phosphopantothenate => PPi + (R)-4'-Phosphopantothenoyl-L-cysteine + AMP  (cytosol)
   Genes: smc01161
   Note: PROTEIN_ASSOCIATION:dfp;KEGG_RID:R04230;PROTEIN_CLASS:6.3.2.5

7. 2,3-Dihydroxy-3-methylbutanoate:NADP+ oxidoreductase (isomerizing), EC 1.1.1.86
   H+ + NADPH + ALCTT <=> NADP + 2,3-Dihydroxy-isovalerate  (cytosol)
   Genes: smc04346
   Note: PROTEIN_ASSOCIATION:ilvC;KEGG_RID:R03051;PROTEIN_CLASS:1.1.1.86

8. 2,3-Dihydroxy-3-methylbutanoate hydro-lyase, EC 4.2.1.9
   2,3-Dihydroxy-isovalerate => H2O + 3-Methyl-2-oxobutanoate  (cytosol)
   Genes: smc04045
   Note: PROTEIN_ASSOCIATION:(ilvD3 or ilvD2);KEGG_RID:R01209;PROTEIN_CLASS:4.2.1.9

9. 5,10-Methylenetetrahydrofolate:3-methyl-2-oxobutanoate, EC 2.1.2.11
   H2O + 3-Methyl-2-oxobutanoate + 5-10-Methylenetetrahydrofolate <=> Tetrahydrofolate + 2-Dehydropantoate  (cytosol)
   Genes: smc01881
   Note: PROTEIN_ASSOCIATION:(panB or smb20821);KEGG_RID:R01226;PROTEIN_CLASS:2.1.2.11

10. Pantoate NADP 2 oxidoreductase, EC 1.1.1.169
   NADP + Pantoate <=> H+ + NADPH + 2-Dehydropantoate  (cytosol)
   Genes: smc04346
   Note: PROTEIN_ASSOCIATION:ilvC;KEGG_RID:R02472;PROTEIN_CLASS:1.1.1.169

Subsystem: Pantothenate and CoA biosynthesis